One subsystem of Path2Models BMID000000141529, a genome-scale metabolic model of Desulfovibrio vulgaris (strain Hildenborough / ATCC 29579 / NCIMB 8303): 14 reactions and 14 genes.
The model assigns no subsystems; reactions are grouped by the KEGG pathway of their KEGG reaction, so a group may be only a fragment of its pathway. Arrows are two-way because the pipeline did not curate directions.

reaction | equation | compartment | EC | gene rule | PMID
alpha-D-Glucose 6-phosphate ketol-isomerase | beta-D-fructofuranose 6-phosphate(2-) <=> alpha-D-glucose 6-phosphate(2-) | intracellular | 5.3.1.9 | DVU3222 | -
alpha-D-Glucose 1-phosphate 1,6-phosphomutase | alpha-D-glucose 6-phosphate(2-) <=> alpha-D-glucose 1-phosphate(2-) | intracellular | 5.4.2.10, 5.4.2.2, 5.4.2.5, 5.4.2.6, 5.4.2.8 | DVU0685 or DVU1428 | -
UTP:alpha-D-glucose-1-phosphate uridylyltransferase | H(+) + diphosphate(3-) + UDP-D-glucose(2-) <=> H(+) + UTP (3-) + alpha-D-glucose 1-phosphate(2-) | intracellular | 2.7.7.9 | DVU1283 or DVU2322 | -
UDP-glucose glucophosphohydrolase | H2O + UDP-D-glucose(2-) <=> 2 H(+) + UMP(2-) + alpha-D-glucose 1-phosphate(2-) | intracellular | 3.6.1.45, 3.6.1.8, 3.6.1.9 | DVU1186 | -
CTP:alpha-D-glucose-1-phosphate cytidylyltransferase | H(+) + diphosphate(3-) + CDP-D-glucose(2-) <=> H(+) + CTP(3-) + alpha-D-glucose 1-phosphate(2-) | intracellular | 2.7.7.33 | DVU0072 | -
1,4-alpha-D-Glucan:orthophosphate alpha-D-glucosyltransferase | linear maltodextrin + alpha-D-glucose 1-phosphate(2-) <=> starch + phosphate | intracellular | 2.4.1.1 | DVU2349 | -
1,4-alpha-D-Glucan:1,4-alpha-D-glucan 6-alpha-D-(1,4-alpha-D-glucano)-transferase | linear maltodextrin <=> starch | intracellular | 2.4.1.18 | DVU2243 | -
ATP:alpha-D-glucose 6-phosphotransferase | H(+) + alpha-D-glucose 6-phosphate(2-) + ADP <=> ATP + alpha-D-glucose | intracellular | 2.7.1.1, 2.7.1.2 | DVU1035 | -
maltose glucohydrolase | maltose + H2O <=> 2 alpha-D-glucose | intracellular | 3.2.1.20 | DVU3148 | -
alpha-D-Glucose 6-phosphate phosphohydrolase | H2O + alpha-D-glucose 6-phosphate(2-) <=> phosphate + alpha-D-glucose | intracellular | 3.1.3.9 | DVU1035 | -
UDP-glucose:NAD+ 6-oxidoreductase | H2O + UDP-D-glucose(2-) + 2 NAD(+) <=> 3 H(+) + 2 NADH(2-) + UDP-alpha-D-glucuronate(3-) | intracellular | 1.1.1.22 | DVU1907 | -
UDP-glucuronate 4-epimerase | UDP-alpha-D-galacturonate <=> UDP-alpha-D-glucuronate(3-) | intracellular | 5.1.3.6 | DVU3356 | -
1,4-alpha-D-Glucan:1,4-alpha-D-glucan 4-alpha-D-glycosyltransferase | maltose <=> D-glucopyranose + linear maltodextrin | intracellular | 2.4.1.25 | DVU3148 | -
ADP-glucose:1,4-alpha-D-glucan 4-alpha-D-glucosyltransferase | linear maltodextrin + ADP <=> ADP-D-glucose + linear maltodextrin | intracellular | 2.4.1.21 | DVU2244 | -

Genes: DVU3222, DVU0685, DVU1428, DVU1035, DVU1283, DVU2322, DVU1907, DVU1186, DVU0072, DVU3356, DVU2243, DVU2349, DVU3148, DVU2244

Subsystem: Starch and sucrose metabolism